A KEGG organism pathway
Organism: Burkholderia thailandensis 2002721643 (Prokaryotes > Bacteria > Betaproteobacteria > Burkholderia)
Genes are placed on KEGG's reference pathway by orthology. The organism may not use every step.

## Reaction sequence 1
1) Betaine => N,N-Dimethylglycine. Betaine + NADH + H+ + Oxygen <=> N,N-Dimethylglycine + NAD+ + Formaldehyde + H2O (R13016, EC 1.14.13.251). Catalysed by glycine betaine monooxygenase A: BG87_4602; glycine betaine monooxygenase B: BG87_4601.
2) N,N-Dimethylglycine => Sarcosine. N,N-Dimethylglycine + 2 Oxidized ferredoxin + H2O <=> Sarcosine + Formaldehyde + 2 Reduced ferredoxin + 2 H+ (R13028, EC 1.5.7.3). Catalysed by N,N-dimethylglycine/sarcosine dehydrogenase: BG87_4606; N,N-dimethylglycine/sarcosine dehydrogenase ferredoxin subunit: BG87_4605; N,N-dimethylglycine/sarcosine catabolism electron transfer flavoprotein subunit alpha: BG87_4604; N,N-dimethylglycine/sarcosine catabolism electron transfer flavoprotein subunit beta: BG87_4603.
3) Sarcosine => Glycine. Sarcosine + H2O + Oxygen <=> Glycine + Formaldehyde + Hydrogen peroxide (R00610, EC 1.5.3.1). Catalysed by sarcosine oxidase, subunit alpha: BG87_3748; sarcosine oxidase, subunit beta: BG87_3746; sarcosine oxidase, subunit delta: soxD (BG87_3747); sarcosine oxidase, subunit gamma: BG87_3749. Alternatively: Sarcosine + Tetrahydrofolate + Oxygen <=> Glycine + 5,10-Methylenetetrahydrofolate + Hydrogen peroxide (R12967, EC 1.5.3.24). Catalysed by sarcosine oxidase, subunit alpha: BG87_3748; sarcosine oxidase, subunit beta: BG87_3746; sarcosine oxidase, subunit delta: soxD; sarcosine oxidase, subunit gamma: BG87_3749. Alternatively: Sarcosine + 2 Oxidized ferredoxin + H2O <=> Glycine + Formaldehyde + 2 Reduced ferredoxin + 2 H+ (R13029, EC 1.5.7.3). Catalysed by N,N-dimethylglycine/sarcosine dehydrogenase: BG87_4606; N,N-dimethylglycine/sarcosine dehydrogenase ferredoxin subunit: BG87_4605; N,N-dimethylglycine/sarcosine catabolism electron transfer flavoprotein subunit alpha: BG87_4604; N,N-dimethylglycine/sarcosine catabolism electron transfer flavoprotein subunit beta: BG87_4603.
4) Glycine <=> L-Serine. 5,10-Methylenetetrahydrofolate + Glycine + H2O <=> Tetrahydrofolate + L-Serine (R00945, EC 2.1.2.1). Catalysed by glycine hydroxymethyltransferase: BG87_1267, glyA2 (BG87_4609).
5) L-Serine => Pyruvate. L-Serine <=> Pyruvate + Ammonia (R00220, EC 4.3.1.17, 4.3.1.19). Catalysed by L-serine dehydratase: BG87_3745, BG87_632; threonine dehydratase: psdht (BG87_1993), ilvA (BG87_3343), ilvA (BG87_3885).

## Reaction sequence 2
1) L-Aspartate => 4-Phospho-L-aspartate. ATP + L-Aspartate <=> ADP + 4-Phospho-L-aspartate (R00480, EC 2.7.2.4). Catalysed by aspartate kinase: BG87_1854.
2) 4-Phospho-L-aspartate => L-Aspartate 4-semialdehyde. L-Aspartate 4-semialdehyde + Orthophosphate + NADP+ <=> 4-Phospho-L-aspartate + NADPH + H+ (R02291, EC 1.2.1.11). Catalysed by aspartate-semialdehyde dehydrogenase: asd (BG87_3422).
3) L-Aspartate 4-semialdehyde <=> L-Homoserine. L-Homoserine + NAD+ <=> L-Aspartate 4-semialdehyde + NADH + H+ (R01773, EC 1.1.1.3). Catalysed by homoserine dehydrogenase: BG87_2099. Alternatively: L-Homoserine + NADP+ <=> L-Aspartate 4-semialdehyde + NADPH + H+ (R01775, EC 1.1.1.3). Catalysed by homoserine dehydrogenase: BG87_2099.
4) L-Homoserine => O-Phospho-L-homoserine. ATP + L-Homoserine <=> ADP + O-Phospho-L-homoserine (R01771, EC 2.7.1.39). Catalysed by homoserine kinase type II: thrB (BG87_5727).
5) O-Phospho-L-homoserine => L-Threonine. O-Phospho-L-homoserine + H2O <=> L-Threonine + Orthophosphate (R01466, EC 4.2.3.1). Catalysed by threonine synthase: thrC (BG87_2100).

## Reaction sequence 3
1) 3-Phospho-D-glycerate <=> 3-Phosphonooxypyruvate. 3-Phospho-D-glycerate + NAD+ <=> 3-Phosphonooxypyruvate + NADH + H+ (R01513, EC 1.1.1.95). Catalysed by D-3-phosphoglycerate dehydrogenase / 2-oxoglutarate reductase: BG87_2783, BG87_3733, BG87_415.
2) 3-Phosphonooxypyruvate <=> O-Phospho-L-serine. O-Phospho-L-serine + 2-Oxoglutarate <=> 3-Phosphonooxypyruvate + L-Glutamate (R04173, EC 2.6.1.52). Catalysed by phosphoserine aminotransferase: serC (BG87_1533), serC (BG87_1875).
3) O-Phospho-L-serine => L-Serine. O-Phospho-L-serine + H2O <=> L-Serine + Orthophosphate (R00582, EC 3.1.3.3). Catalysed by phosphoserine phosphatase: serB (BG87_2164), BG87_5269.

## Reaction sequence 4
1) Choline => Betaine aldehyde. Choline + Acceptor <=> Betaine aldehyde + Reduced acceptor (R01025, EC 1.1.99.1). Catalysed by choline dehydrogenase: betA (BG87_3818).
2) Betaine aldehyde => Betaine. Betaine aldehyde + NAD+ + H2O <=> Betaine + NADH + 2 H+ (R02565, EC 1.2.1.8). Catalysed by betaine-aldehyde dehydrogenase: betB (BG87_3819), BG87_4906. Alternatively: Betaine aldehyde + NADP+ + H2O <=> Betaine + NADPH + 2 H+ (R02566, EC 1.2.1.8). Catalysed by betaine-aldehyde dehydrogenase: betB, BG87_4906.

## Reaction sequence 5
1) Glycine + Lipoylprotein <=> [Protein]-S8-aminomethyldihydrolipoyllysine + CO2 (R03425, EC 1.4.4.2). Catalysed by glycine cleavage system P protein (glycine dehydrogenase): gcvP (BG87_630).
2) [Protein]-S8-aminomethyldihydrolipoyllysine + Tetrahydrofolate <=> Dihydrolipoylprotein + 5,10-Methylenetetrahydrofolate + Ammonia (R04125, EC 2.1.2.10). Catalysed by glycine cleavage system T protein (aminomethyltransferase): gcvT (BG87_628).
3) Dihydrolipoylprotein => Lipoylprotein. Dihydrolipoylprotein + NAD+ <=> Lipoylprotein + NADH + H+ (R03815, EC 1.8.1.4). Catalysed by dihydrolipoyl dehydrogenase: lpdA (BG87_1771), lpdA (BG87_2449), lpdA (BG87_5045).
4) From the substrate of step 2: Glycine + Tetrahydrofolate => Ammonia + 5,10-Methylenetetrahydrofolate. Glycine + Tetrahydrofolate + NAD+ <=> 5,10-Methylenetetrahydrofolate + Ammonia + CO2 + NADH + H+ (R01221, EC 1.4.1.27). Catalysed by glycine cleavage system P protein (glycine dehydrogenase): gcvP; dihydrolipoyl dehydrogenase: lpdA; glycine cleavage system T protein (aminomethyltransferase): gcvT; glycine cleavage system H protein: gcvH (BG87_629).

## Further reactions
- L-Threonine <=> Glycine. L-Threonine <=> Glycine + Acetaldehyde (R00751, EC 4.1.2.48). Catalysed by threonine aldolase: BG87_4887.
- Glycine <=> L-2-Amino-3-oxobutanoic acid. Acetyl-CoA + Glycine <=> CoA + L-2-Amino-3-oxobutanoic acid (R00371, EC 2.3.1.29). Catalysed by glycine C-acetyltransferase: kbl (BG87_5122).
- Glycine <=> L-Allothreonine. L-Allothreonine <=> Glycine + Acetaldehyde (R06171, EC 4.1.2.48). Catalysed by threonine aldolase: BG87_4887.
- L-Allothreonine => L-2-Amino-3-oxobutanoic acid. L-Allothreonine + NADP+ <=> L-2-Amino-3-oxobutanoic acid + NADPH + H+ (R10851, EC 1.1.1.381). Catalysed by 3-hydroxy acid dehydrogenase / malonic semialdehyde reductase: BG87_1266.
- L-Threonine => 2-Oxobutanoate. L-Threonine <=> 2-Oxobutanoate + Ammonia (R00996, EC 4.3.1.19). Catalysed by threonine dehydratase: psdht, ilvA.
- L-Threonine => L-2-Amino-3-oxobutanoic acid. L-Threonine + NAD+ <=> L-2-Amino-3-oxobutanoic acid + NADH + H+ (R01465, EC 1.1.1.103). Catalysed by threonine 3-dehydrogenase: tdh (BG87_5123).
- L-Serine <=> D-Serine (R00589, EC 5.1.1.10). Catalysed by amino-acid racemase: BG87_3896.
- D-Serine <=> Pyruvate. D-Serine <=> Pyruvate + Ammonia (R00221, EC 4.3.1.18). Catalysed by D-serine dehydratase: dsdA (BG87_5370).
- L-Serine => Phosphatidylserine. CDP-diacylglycerol + L-Serine <=> CMP + Phosphatidylserine (R01800, EC 2.7.8.8). Catalysed by CDP-diacylglycerol---serine O-phosphatidyltransferase: pssA (BG87_2843).
- L-Serine => L-Tryptophan. L-Serine + Indoleglycerol phosphate <=> L-Tryptophan + D-Glyceraldehyde 3-phosphate + H2O (R02722, EC 4.2.1.20). Catalysed by tryptophan synthase alpha chain: trpA (BG87_3428); tryptophan synthase beta chain: trpB (BG87_3426).
- D-Glycerate <=> Hydroxypyruvate. D-Glycerate + NAD+ <=> Hydroxypyruvate + NADH + H+ (R01388, EC 1.1.1.81). Catalysed by glyoxylate/hydroxypyruvate/2-ketogluconate reductase: BG87_1598, ghrB (BG87_2198); glyoxylate/hydroxypyruvate reductase: BG87_228.
- D-Glycerate <=> Hydroxypyruvate. D-Glycerate + NADP+ <=> Hydroxypyruvate + NADPH + H+ (R01392, EC 1.1.1.79, 1.1.1.81). Catalysed by glyoxylate/hydroxypyruvate/2-ketogluconate reductase: BG87_1598, ghrB; glyoxylate/hydroxypyruvate reductase: BG87_228.
- D-Glycerate => 2-Phospho-D-glycerate. D-Glycerate + ATP <=> 2-Phospho-D-glycerate + ADP (R08572, EC 2.7.1.165). Catalysed by glycerate 2-kinase: BG87_2022, BG87_5324.
- 2-Phospho-D-glycerate <=> 3-Phospho-D-glycerate (R01518, EC 5.4.2.11). Catalysed by 2,3-bisphosphoglycerate-dependent phosphoglycerate mutase: gpmA (BG87_127); 2,3-bisphosphoglycerate-dependent phosphoglycerate mutase: BG87_1133.

## Compounds on the reference map, across all species
CO2; Ammonia; Pyruvate; Glycine; Glyoxylate; L-Aspartate; L-Serine; L-Tryptophan; L-Cysteine; Tetrahydrofolate; 2-Oxobutanoate; Choline; 5,10-Methylenetetrahydrofolate; Hydroxypyruvate; L-Threonine; 3-Phospho-D-glycerate; Sarcosine; D-Glycerate; L-Homoserine; Creatine; 5-Aminolevulinate; L-Aspartate 4-semialdehyde; Methylglyoxal; Betaine aldehyde; Guanidinoacetate; 2-Phospho-D-glycerate; Betaine; D-Serine; 1,3-Diaminopropane; O-Phospho-L-serine; N,N-Dimethylglycine; O-Phospho-L-homoserine; [Protein]-S8-aminomethyldihydrolipoyllysine; Aminoacetone; Lipoylprotein; L-Cystathionine; Phosphatidylserine; Dihydrolipoylprotein; 4-Phospho-L-aspartate; (R)-1-Aminopropan-2-ol; 3-Phosphonooxypyruvate; L-2,4-Diaminobutanoate; L-2-Amino-3-oxobutanoic acid; L-Allothreonine; Ectoine; N(gamma)-Acetyldiaminobutyrate; 5-Hydroxyectoine; N(alpha)-Acetyl-L-2,4-diaminobutyrate; (2S,3S)-2-Acetamido-3-hydroxy-4-aminobutyrate; 4-Amino-L-allothreonine

Name of this pathway: Glycine, serine and threonine metabolism - Burkholderia thailandensis 2002721643
KEGG pathway bthl00260
Class: Metabolism > Amino acid metabolism

Serine is derived from 3-phospho-D-glycerate, an intermediate of glycolysis, and glycine is derived from serine. Threonine is an essential amino acid, which animals cannot synthesize. In bacteria and plants, threonine is derived from aspartate.

## Modules complete in this genome
- Serine biosynthesis, glycerate-3P => serine (M00020)
- Threonine biosynthesis, aspartate => homoserine => threonine (M00018)
- Betaine biosynthesis, choline => betaine (M00555)
- Glycine cleavage system (M00621)
- Betaine degradation, bacteria, betaine => pyruvate (M00975)

## Related pathways
- Glycolysis / Gluconeogenesis; Citrate cycle (TCA cycle); Purine metabolism; Alanine, aspartate and glutamate metabolism; Cysteine and methionine metabolism; Valine, leucine and isoleucine biosynthesis; Lysine biosynthesis; Arginine and proline metabolism; Cyanoamino acid metabolism; D-Amino acid metabolism; Glycerophospholipid metabolism; Sphingolipid metabolism; Pyruvate metabolism; Glyoxylate and dicarboxylate metabolism; Propanoate metabolism; Methane metabolism; Porphyrin metabolism; Sulfur metabolism
